Pathway: Biosynthesis of secondary metabolites - Sphingobium phenoxybenzoativorans (part 2 of 3)
KEGG pathway spph01110
Organism: Sphingobium phenoxybenzoativorans (Prokaryotes > Bacteria > Alphaproteobacteria > Sphingobium)
Genes are placed on KEGG's reference pathway by orthology. The organism may not use every step.
Only part of this genome's gene assignments is listed here.

[Siroheme biosynthesis, glutamyl-tRNA => siroheme (module M00846, partly present)]
(6) Uroporphyrinogen III <=> Precorrin 2. 2 S-Adenosyl-L-methionine + Uroporphyrinogen III <=> 2 S-Adenosyl-L-homocysteine + Precorrin 2 (R03194, EC 2.1.1.107). Catalysed by uroporphyrin-III C-methyltransferase / precorrin-2 dehydrogenase / sirohydrochlorin ferrochelatase: cobA (KFK14_14345), KFK14_17420; uroporphyrin-III C-methyltransferase: cobA (KFK14_09735), cobA (KFK14_10415).
(7) Precorrin 2 <=> Sirohydrochlorin. Precorrin 2 + NAD+ <=> Sirohydrochlorin + NADH + H+ (R03947, EC 1.3.1.76). Catalysed by uroporphyrin-III C-methyltransferase / precorrin-2 dehydrogenase / sirohydrochlorin ferrochelatase: cobA, KFK14_17420.
(8) Sirohydrochlorin <=> Siroheme. Siroheme + 2 H+ <=> Fe2+ + Sirohydrochlorin (R02864, EC 4.99.1.4). Catalysed by uroporphyrin-III C-methyltransferase / precorrin-2 dehydrogenase / sirohydrochlorin ferrochelatase: cobA, KFK14_17420.

[Ornithine-ammonia cycle (module M00978, partly present)]
(1) Ammonia <=> L-Glutamine. ATP + L-Glutamate + Ammonia <=> ADP + Orthophosphate + L-Glutamine (R00253, EC 6.3.1.2). Catalysed by glutamine synthetase: glnA (KFK14_18145).
(2) L-Glutamine <=> Carbamoyl phosphate. 2 ATP + L-Glutamine + HCO3- + H2O <=> 2 ADP + Orthophosphate + L-Glutamate + Carbamoyl phosphate (R00575, EC 6.3.5.5). Catalysed by carbamoyl-phosphate synthase large subunit: carB (KFK14_10555); carbamoyl-phosphate synthase small subunit: carA (KFK14_10545).
(3) Carbamoyl phosphate <=> L-Citrulline. Carbamoyl phosphate + L-Ornithine <=> Orthophosphate + L-Citrulline (R01398, EC 2.1.3.3). Catalysed by ornithine carbamoyltransferase: argF (KFK14_22625).
(4) L-Citrulline <=> N-(L-Arginino)succinate. ATP + L-Citrulline + L-Aspartate <=> AMP + Diphosphate + N-(L-Arginino)succinate (R01954, EC 6.3.4.5). Catalysed by argininosuccinate synthase: KFK14_02615.
(5) N-(L-Arginino)succinate <=> L-Arginine. N-(L-Arginino)succinate <=> Fumarate + L-Arginine (R01086, EC 4.3.2.1). Catalysed by argininosuccinate lyase: argH (KFK14_17405).
(6) L-Arginine <=> CO2 + Ammonia. Reaction R13308.

[Phenylalanine biosynthesis, chorismate => phenylpyruvate => phenylalanine (module M00024, partly present)]
(1) Chorismate <=> Prephenate (R01715, EC 5.4.99.5). Catalysed by chorismate mutase: KFK14_10120.
(2) Prephenate <=> Phenylpyruvate. Prephenate <=> Phenylpyruvate + H2O + CO2 (R01373, EC 4.2.1.51). Catalysed by prephenate dehydratase: KFK14_17320.
(3) Phenylpyruvate <=> L-Phenylalanine. L-Phenylalanine + 2-Oxoglutarate <=> Phenylpyruvate + L-Glutamate (R00694, EC 2.6.1.1, 2.6.1.9). Catalysed by aspartate aminotransferase: KFK14_23590; histidinol-phosphate aminotransferase: KFK14_00400, KFK14_01150, KFK14_03130.

[Pantothenate biosynthesis, valine/L-aspartate => pantothenate (module M00119, partly present)]
(1) L-Valine <=> 3-Methyl-2-oxobutanoic acid. Reaction R01214 (KFK14_04325), as in step 5 of module M00019.
(2) 3-Methyl-2-oxobutanoic acid <=> 2-Dehydropantoate. 5,10-Methylenetetrahydrofolate + 3-Methyl-2-oxobutanoic acid + H2O <=> Tetrahydrofolate + 2-Dehydropantoate (R01226, EC 2.1.2.11). Catalysed by 3-methyl-2-oxobutanoate hydroxymethyltransferase: panB (KFK14_03845).
(3) 2-Dehydropantoate <=> (R)-Pantoate. Reaction R02472.
(4) New starting compound: L-Aspartate <=> beta-Alanine. Reaction R00489.
(5) (R)-Pantoate + beta-Alanine <=> Pantothenate. ATP + (R)-Pantoate + beta-Alanine <=> AMP + Diphosphate + Pantothenate (R02473, EC 6.3.2.1). Catalysed by pantoate--beta-alanine ligase: panC (KFK14_00645).

[Trehalose biosynthesis, D-glucose-1P => trehalose (module M00565, partly present)]
(1) D-Glucose 1-phosphate <=> ADP-glucose. ATP + D-Glucose 1-phosphate <=> Diphosphate + ADP-glucose (R00948, EC 2.7.7.27). Catalysed by glucose-1-phosphate adenylyltransferase: glgC (KFK14_04245).
(2) ADP-glucose <=> Amylose. ADP-glucose + Amylose <=> ADP + Amylose (R02421, EC 2.4.1.21). Catalysed by starch synthase: glgA (KFK14_04250).
(3) Amylose <=> Starch (R02110, EC 2.4.1.18). Catalysed by 1,4-alpha-glucan branching enzyme: glgB (KFK14_04240).
(4) Starch <=> Maltodextrin. Reaction R11261.
(5) Maltodextrin <=> 1-alpha-D-[(1->4)-alpha-D-Glucosyl](n-1)-alpha-D-glucopyranoside. Reaction R01824.
(6) 1-alpha-D-[(1->4)-alpha-D-Glucosyl](n-1)-alpha-D-glucopyranoside <=> alpha,alpha-Trehalose. Reaction R11256.

[C10-C20 isoprenoid biosynthesis, bacteria (module M00364, partly present)]
(1) Dimethylallyl diphosphate + Isopentenyl diphosphate <=> Geranyl diphosphate. Dimethylallyl diphosphate + Isopentenyl diphosphate <=> Diphosphate + Geranyl diphosphate (R01658, EC 2.5.1.1). Catalysed by farnesyl diphosphate synthase: KFK14_03920.
(2) Geranyl diphosphate + Isopentenyl diphosphate <=> trans,trans-Farnesyl diphosphate. Geranyl diphosphate + Isopentenyl diphosphate <=> Diphosphate + trans,trans-Farnesyl diphosphate (R02003, EC 2.5.1.10). Catalysed by farnesyl diphosphate synthase: KFK14_03920.
(3) trans,trans-Farnesyl diphosphate + Isopentenyl diphosphate <=> Geranylgeranyl diphosphate. Reaction R02061.

[Lutein biosynthesis, plants, lycopene => lutein (module M01040, partly present)]
(1) Lycopene <=> delta-Carotene. Reaction R06963.
(2) delta-Carotene <=> alpha-Carotene (R06962, EC 5.5.1.19). Catalysed by lycopene beta-cyclase: crtY.
(3) alpha-Carotene <=> Zeinoxanthin. alpha-Carotene + 2 Reduced ferredoxin + H+ + Oxygen <=> Zeinoxanthin + 2 Oxidized ferredoxin + H2O (R07530, EC 1.14.15.24). Catalysed by beta-carotene 3-hydroxylase: KFK14_03410.
(4) Zeinoxanthin <=> Lutein. Reaction R07531.

[Further reactions]
  Delta7-Avenasterol <=> 5-Dehydroavenasterol. Delta7-Avenasterol + 2 Ferrocytochrome b5 + Oxygen + 2 H+ <=> 5-Dehydroavenasterol + 2 Ferricytochrome b5 + 2 H2O (R07486, EC 1.14.19.20). Catalysed by Delta7-sterol 5-desaturase: KFK14_00390.
  Episterol <=> 5-Dehydroepisterol. Episterol + 2 Ferrocytochrome b5 + Oxygen + 2 H+ <=> 5-Dehydroepisterol + 2 Ferricytochrome b5 + 2 H2O (R07491, EC 1.14.19.20). Catalysed by Delta7-sterol 5-desaturase: KFK14_00390.
  3-Oxo-OPC8-CoA <=> OPC6-CoA. OPC6-CoA + Acetyl-CoA <=> CoA + 3-Oxo-OPC8-CoA (R07891, EC 2.3.1.16). Catalysed by acetyl-CoA acyltransferase: KFK14_05630, KFK14_10735.
  3-Oxo-OPC6-CoA <=> OPC4-CoA. OPC4-CoA + Acetyl-CoA <=> CoA + 3-Oxo-OPC6-CoA (R07895, EC 2.3.1.16). Catalysed by acetyl-CoA acyltransferase: KFK14_05630, KFK14_10735.
  3-Oxo-OPC4-CoA <=> (+)-7-Isojasmonic acid CoA. (+)-7-Isojasmonic acid CoA + Acetyl-CoA <=> CoA + 3-Oxo-OPC4-CoA (R07899, EC 2.3.1.16). Catalysed by acetyl-CoA acyltransferase: KFK14_05630, KFK14_10735.
  Acetyl-CoA <=> Acetoacetyl-CoA. 2 Acetyl-CoA <=> CoA + Acetoacetyl-CoA (R00238, EC 2.3.1.16, 2.3.1.9). Catalysed by acetyl-CoA C-acetyltransferase: KFK14_03540, KFK14_04740, KFK14_04795, KFK14_05405, KFK14_05630, KFK14_07610, KFK14_10735, KFK14_11000, KFK14_12290, KFK14_16125, bktB (KFK14_17995), bktB (KFK14_20860), KFK14_21520, KFK14_22190, KFK14_23105, KFK14_23120.
  2-Phosphoglycolate <=> Glycolate. 2-Phosphoglycolate + H2O <=> Glycolate + Orthophosphate (R01334, EC 3.1.3.18). Catalysed by phosphoglycolate phosphatase: KFK14_02440, KFK14_06200.
  Hydrogen peroxide <=> Oxygen. 2 Hydrogen peroxide <=> Oxygen + 2 H2O (R00009, EC 1.11.1.6). Catalysed by catalase: KFK14_19315.
  Glycine <=> L-Serine. 5,10-Methylenetetrahydrofolate + Glycine + H2O <=> Tetrahydrofolate + L-Serine (R00945, EC 2.1.2.1). Catalysed by glycine hydroxymethyltransferase: KFK14_13310.
  Hydroxypyruvate <=> D-Glycerate. D-Glycerate + NAD+ <=> Hydroxypyruvate + NADH + H+ (R01388, EC 1.1.1.26). Catalysed by glyoxylate reductase: KFK14_14300.
  Glycine <=> Ammonia. Glycine + Tetrahydrofolate + NAD+ <=> 5,10-Methylenetetrahydrofolate + Ammonia + CO2 + NADH + H+ (R01221, EC 1.4.1.27). Catalysed by glycine cleavage system P protein (glycine dehydrogenase) subunit 1: gcvPA (KFK14_15465); glycine cleavage system P protein (glycine dehydrogenase) subunit 2: gcvPB (KFK14_15460); dihydrolipoyl dehydrogenase: lpdA (KFK14_01865), lpdA (KFK14_07190), lpdA (KFK14_12240); glycine cleavage system T protein (aminomethyltransferase): gcvT (KFK14_15475); glycine cleavage system H protein: gcvH (KFK14_15470).
  Demethylmenaquinol <=> Menaquinol. Demethylmenaquinol + S-Adenosyl-L-methionine <=> Menaquinol + S-Adenosyl-L-homocysteine (R09736, EC 2.1.1.163). Catalysed by demethylmenaquinone methyltransferase / 2-methoxy-6-polyprenyl-1,4-benzoquinol methylase: KFK14_23725.
  D-Fructose 6-phosphate <=> D-Mannose 6-phosphate. D-Mannose 6-phosphate <=> D-Fructose 6-phosphate (R00772, EC 5.3.1.8). Catalysed by mannose-6-phosphate isomerase: KFK14_14740; mannose-1-phosphate guanylyltransferase / mannose-6-phosphate isomerase: KFK14_15110.
  D-Mannose 6-phosphate <=> D-Mannose 1-phosphate (R01818, EC 5.4.2.8). Catalysed by phosphomannomutase: KFK14_00630.
  D-Mannose 1-phosphate <=> GDP-mannose. GTP + D-Mannose 1-phosphate <=> Diphosphate + GDP-mannose (R00885, EC 2.7.7.13). Catalysed by mannose-1-phosphate guanylyltransferase / mannose-6-phosphate isomerase: KFK14_15110.
  L-Galactose <=> L-Galactono-1,4-lactone. L-Galactose + NAD+ <=> L-Galactono-1,4-lactone + NADH + H+ (R07675, EC 1.1.1.122). Catalysed by D-threo-aldose 1-dehydrogenase: KFK14_05160.
  Glycine <=> 5-Aminolevulinate. Succinyl-CoA + Glycine <=> 5-Aminolevulinate + CoA + CO2 (R00830, EC 2.3.1.37). Catalysed by 5-aminolevulinate synthase: hemA (KFK14_14435).
  Anthraniloyl-CoA <=> 2-Methylquinolin-4-ol. Anthraniloyl-CoA + 2 Malonyl-CoA <=> 2-Methylquinolin-4-ol + 3 CO2 + 3 CoA (R12049, EC 2.3.1.-). Catalysed by acyl carrier protein: KFK14_04005.
  Indoleglycerol phosphate <=> Indole. Indoleglycerol phosphate <=> Indole + D-Glyceraldehyde 3-phosphate (R02340, EC 4.2.1.20). Catalysed by tryptophan synthase alpha chain: trpA; tryptophan synthase beta chain: trpB.
  L-Methionine <=> S-Adenosyl-L-methionine. Orthophosphate + Diphosphate + S-Adenosyl-L-methionine <=> ATP + L-Methionine + H2O (R00177, EC 2.5.1.6). Catalysed by S-adenosylmethionine synthetase: metK (KFK14_04305).
  L-Tryptophan <=> 7-Chloro-L-tryptophan. L-Tryptophan + FADH2 + Cl- + Oxygen + H+ <=> 7-Chloro-L-tryptophan + FAD + 2 H2O (R09570, EC 1.14.19.9). Catalysed by tryptophan 7-halogenase: KFK14_01990.
  Canthaxanthin <=> Phoenicoxanthin. Canthaxanthin + 2 Reduced ferredoxin + H+ + Oxygen <=> Phoenicoxanthin + 2 Oxidized ferredoxin + H2O (R07568, EC 1.14.15.24). Catalysed by beta-carotene 3-hydroxylase: KFK14_03410.
  Phoenicoxanthin <=> Astaxanthin. Phoenicoxanthin + 2 Reduced ferredoxin + H+ + Oxygen <=> Astaxanthin + 2 Oxidized ferredoxin + H2O (R07572, EC 1.14.15.24). Catalysed by beta-carotene 3-hydroxylase: KFK14_03410.
  L-Arogenate <=> L-Tyrosine. L-Arogenate + NAD+ <=> L-Tyrosine + CO2 + NADH + H+ (R00732, EC 1.3.1.43). Catalysed by cyclohexadieny/prephenate dehydrogenase: KFK14_01145.
  L-Arogenate <=> L-Phenylalanine. L-Arogenate <=> L-Phenylalanine + H2O + CO2 (R00691, EC 4.2.1.51). Catalysed by prephenate dehydratase: KFK14_17320.
  L-Glutamate + L-Cysteine => gamma-L-Glutamyl-L-cysteine. ATP + L-Glutamate + L-Cysteine <=> ADP + Orthophosphate + gamma-L-Glutamyl-L-cysteine (R00894, EC 6.3.2.2). Catalysed by glutamate---cysteine ligase: KFK14_02650.
  L-Histidine => Hercynine. L-Histidine + 3 S-Adenosyl-L-methionine + H+ <=> Hercynine + 3 S-Adenosyl-L-homocysteine (R01169, EC 2.1.1.44). Catalysed by L-histidine Nalpha-methyltransferase: egtD (KFK14_19870).
  trans,trans-Farnesyl diphosphate <=> di-trans,poly-cis-Undecaprenyl diphosphate. trans,trans-Farnesyl diphosphate + 8 Isopentenyl diphosphate <=> di-trans,poly-cis-Undecaprenyl diphosphate + 8 Diphosphate (R06447, EC 2.5.1.31). Catalysed by undecaprenyl diphosphate synthase: KFK14_13550.
  trans,trans-Farnesyl diphosphate <=> all-trans-Octaprenyl diphosphate. trans,trans-Farnesyl diphosphate + 5 Isopentenyl diphosphate <=> all-trans-Octaprenyl diphosphate + 5 Diphosphate (R09248, EC 2.5.1.90). Catalysed by octaprenyl-diphosphate synthase: KFK14_10125.
  Acyl-carrier protein + Malonyl-CoA <=> Malonyl-[acyl-carrier protein]. Malonyl-CoA + Acyl-carrier protein <=> CoA + Malonyl-[acyl-carrier protein] (R01626, EC 2.3.1.39). Catalysed by [acyl-carrier-protein] S-malonyltransferase: fabD (KFK14_09015).
  Acetyl-CoA <=> Malonyl-CoA. ATP + Acetyl-CoA + HCO3- <=> ADP + Orthophosphate + Malonyl-CoA (R00742, EC 6.4.1.2). Catalysed by acetyl-CoA carboxylase, biotin carboxylase subunit: accC (KFK14_20085); acetyl-CoA carboxylase carboxyl transferase subunit alpha: KFK14_16225; acetyl-CoA carboxylase carboxyl transferase subunit beta: KFK14_11770; acetyl-CoA carboxylase biotin carboxyl carrier protein: accB (KFK14_20080); acetyl-CoA/propionyl-CoA/long-chain acyl-CoA carboxylase, biotin carboxylase, biotin carboxyl carrier protein: KFK14_05615.
  Acetaldehyde <=> Acetate. Acetaldehyde + NAD+ + H2O <=> Acetate + NADH + H+ (R00710, EC 1.2.1.3). Catalysed by aldehyde dehydrogenase (NAD+): KFK14_04675, KFK14_18895.
  Acetate <=> Acetyl-CoA. ATP + Acetate + CoA <=> AMP + Diphosphate + Acetyl-CoA (R00235, EC 6.2.1.1). Catalysed by acetyl-CoA synthetase: KFK14_10860, acs (KFK14_17920).
  Propanoyl-CoA + Acetyl-CoA <=> 2-Methylacetoacetyl-CoA. Propanoyl-CoA + Acetyl-CoA <=> CoA + 2-Methylacetoacetyl-CoA (R00927, EC 2.3.1.16). Catalysed by acetyl-CoA acyltransferase: KFK14_05630, KFK14_10735.
  cis-beta-D-Glucosyl-2-hydroxycinnamate <=> cis-2-Hydroxycinnamate. cis-beta-D-Glucosyl-2-hydroxycinnamate + H2O <=> cis-2-Hydroxycinnamate + D-Glucose (R04998, EC 3.2.1.21). Catalysed by beta-glucosidase: KFK14_01970, KFK14_01985, KFK14_06120.
  Acetaldehyde <=> Acetate. Acetaldehyde + NADP+ + H2O <=> Acetate + NADPH + H+ (R00711, EC 1.2.1.-). Catalysed by aldehyde dehydrogenase: KFK14_23175.
  Malonyl-CoA <=> Dodecanoyl-[acyl-carrier protein]. Malonyl-CoA + Acetyl-CoA <=> Dodecanoyl-[acyl-carrier protein] (R11671). Catalysed by 3-oxoacyl-[acyl-carrier protein] reductase: KFK14_04455, KFK14_04815, KFK14_04830, KFK14_06345, KFK14_08120, KFK14_08155, KFK14_08200, KFK14_08255, KFK14_08885, KFK14_08890, fabG (KFK14_09020), KFK14_18870; enoyl-[acyl-carrier protein] reductase I: fabI (KFK14_17220); [acyl-carrier-protein] S-malonyltransferase: fabD.
  L-Aspartate <=> Oxaloacetate. L-Aspartate + 2-Oxoglutarate <=> Oxaloacetate + L-Glutamate (R00355, EC 2.6.1.1). Catalysed by aspartate aminotransferase: KFK14_23590.
  Oxaloacetate <=> Phosphoenolpyruvate. ATP + Oxaloacetate <=> ADP + Phosphoenolpyruvate + CO2 (R00341, EC 4.1.1.49). Catalysed by phosphoenolpyruvate carboxykinase (ATP): KFK14_08610, KFK14_09300, KFK14_20845.
  Pyruvate <=> Phosphoenolpyruvate. ATP + Pyruvate + H2O <=> AMP + Phosphoenolpyruvate + Orthophosphate (R00199, EC 2.7.9.2). Catalysed by pyruvate, water dikinase: ppsA (KFK14_21030).
  Pyruvate <=> Phosphoenolpyruvate. ATP + Pyruvate <=> ADP + Phosphoenolpyruvate (R00200, EC 2.7.1.40). Catalysed by pyruvate kinase: pyk (KFK14_04390).
  Pyruvate <=> Acetyl-CoA. Pyruvate + CoA + NAD+ <=> Acetyl-CoA + CO2 + NADH + H+ (R00209, EC 1.2.1.104). Catalysed by pyruvate dehydrogenase E1 component subunit alpha: pdhA (KFK14_10605); pyruvate dehydrogenase E1 component subunit beta: KFK14_10610; pyruvate dehydrogenase E1 component: KFK14_07200, KFK14_16550, KFK14_21855; dihydrolipoyl dehydrogenase: lpdA; pyruvate dehydrogenase E2 component (dihydrolipoyllysine-residue acetyltransferase): KFK14_07195, KFK14_08220, KFK14_08900, KFK14_12250, KFK14_16555, KFK14_21850.
  Pyruvate <=> Acetyl-CoA. 2 Reduced ferredoxin + Acetyl-CoA + CO2 + 2 H+ <=> 2 Oxidized ferredoxin + Pyruvate + CoA (R01196, EC 1.2.7.11). Catalysed by 2-oxoglutarate/2-oxoacid ferredoxin oxidoreductase subunit alpha: KFK14_08405; 2-oxoglutarate/2-oxoacid ferredoxin oxidoreductase subunit beta: KFK14_08410.
  Sinapyl alcohol <=> Syringyl lignin (R03919, EC 1.11.1.21). Catalysed by catalase-peroxidase: katG (KFK14_22640).
  Dopamine <=> 3,4-Dihydroxyphenylacetaldehyde. Dopamine + H2O + Oxygen <=> 3,4-Dihydroxyphenylacetaldehyde + Ammonia + Hydrogen peroxide (R04300, EC 1.4.3.4). Catalysed by monoamine oxidase: KFK14_17910.
  L-Tyrosine <=> 3-(4-Hydroxyphenyl)pyruvate. L-Tyrosine + 2-Oxoglutarate <=> 3-(4-Hydroxyphenyl)pyruvate + L-Glutamate (R00734, EC 2.6.1.1, 2.6.1.9). Catalysed by aspartate aminotransferase: KFK14_23590; histidinol-phosphate aminotransferase: KFK14_00400, KFK14_01150, KFK14_03130.
  Coniferyl alcohol <=> Guaiacyl lignin (R02596, EC 1.11.1.21). Catalysed by catalase-peroxidase: katG.
  4-Coumaryl alcohol <=> p-Hydroxyphenyl lignin (R04007, EC 1.11.1.21). Catalysed by catalase-peroxidase: katG.
  all-trans-Neurosporene <=> beta-Zeacarotene (R04801, EC 5.5.1.19). Catalysed by lycopene beta-cyclase: crtY.
  Dimethylallyl diphosphate <=> tRNA containing 6-isopentenyladenosine. Dimethylallyl diphosphate + tRNA adenine <=> Diphosphate + tRNA containing 6-isopentenyladenosine (R01122, EC 2.5.1.75). Catalysed by tRNA dimethylallyltransferase: miaA (KFK14_08535).
  Dimethylallyl diphosphate <=> 1-Hydroxy-2-methyl-2-butenyl 4-diphosphate. Dimethylallyl diphosphate + 2 Oxidized ferredoxin + H2O <=> 1-Hydroxy-2-methyl-2-butenyl 4-diphosphate + 2 Reduced ferredoxin + 2 H+ (R08210, EC 1.17.7.4). Catalysed by 4-hydroxy-3-methylbut-2-en-1-yl diphosphate reductase: ispH.
  Menaquinone <=> Menaquinol. Menaquinone + H+ + NADH <=> Menaquinol + NAD+ (R02964, EC 1.6.5.2). Catalysed by NAD(P)H dehydrogenase (quinone): wrbA (KFK14_00495), wrbA (KFK14_14670), wrbA (KFK14_16340); NAD(P)H dehydrogenase (quinone): KFK14_16420.
  Isochorismate <=> Salicylate. Isochorismate <=> Salicylate + Pyruvate (R06602, EC 4.2.99.21). Catalysed by isochorismate pyruvate lyase: KFK14_13325.
  Phylloquinol <=> Phylloquinone. Phylloquinone + NADH + H+ <=> Phylloquinol + NAD+ (R03816, EC 1.6.5.2). Catalysed by NAD(P)H dehydrogenase (quinone): wrbA; NAD(P)H dehydrogenase (quinone): KFK14_16420.
  Diacetyl <=> (S)-Acetoin. Diacetyl + NADH + H+ <=> (S)-Acetoin + NAD+ (R09078, EC 1.1.1.304). Catalysed by meso-butanediol dehydrogenase / (S,S)-butanediol dehydrogenase / diacetyl reductase: KFK14_23075.
  L-Valine <=> 3-Methyl-2-oxobutanoic acid. L-Valine + H2O + NAD+ <=> 3-Methyl-2-oxobutanoic acid + Ammonia + NADH + H+ (R01434, EC 1.4.1.9). Catalysed by leucine dehydrogenase: KFK14_13245.
  L-Isoleucine <=> (S)-3-Methyl-2-oxopentanoic acid. L-Isoleucine + NAD+ + H2O <=> (S)-3-Methyl-2-oxopentanoic acid + Ammonia + NADH + H+ (R02196, EC 1.4.1.9). Catalysed by leucine dehydrogenase: KFK14_13245.
  2-Oxoglutarate <=> Succinyl-CoA. 2 Reduced ferredoxin + Succinyl-CoA + CO2 + 2 H+ <=> 2 Oxidized ferredoxin + 2-Oxoglutarate + CoA (R01197, EC 1.2.7.11, 1.2.7.3). Catalysed by 2-oxoglutarate/2-oxoacid ferredoxin oxidoreductase subunit alpha: KFK14_08405; 2-oxoglutarate/2-oxoacid ferredoxin oxidoreductase subunit beta: KFK14_08410.
  2-Oxoglutarate <=> Succinyl-CoA. 2-Oxoglutarate + CoA + NAD+ <=> Succinyl-CoA + CO2 + NADH + H+ (R08549, EC 1.2.1.105). Catalysed by 2-oxoglutarate dehydrogenase E1 component: KFK14_01855; dihydrolipoyl dehydrogenase: lpdA; 2-oxoglutarate dehydrogenase E2 component (dihydrolipoamide succinyltransferase): odhB (KFK14_01860).
  L-Glutamate <=> 2-Oxoglutarate. 2 L-Glutamate + NADP+ <=> L-Glutamine + 2-Oxoglutarate + NADPH + H+ (R00114, EC 1.4.1.13). Catalysed by glutamate synthase (NADPH) large chain: gltB (KFK14_18930); glutamate synthase (NADPH) small chain: KFK14_18935.
  L-Glutamate <=> L-Glutamyl 5-phosphate. ATP + L-Glutamate <=> ADP + L-Glutamyl 5-phosphate (R00239, EC 2.7.2.11). Catalysed by glutamate 5-kinase: KFK14_04015.
  L-Glutamate <=> N-Acetyl-L-glutamate. Acetyl-CoA + L-Glutamate <=> CoA + N-Acetyl-L-glutamate (R00259, EC 2.3.1.1). Catalysed by glutamate N-acetyltransferase / amino-acid N-acetyltransferase: argJ (KFK14_11700).
  N-Acetyl-L-glutamate <=> N-Acetyl-L-glutamate 5-phosphate. ATP + N-Acetyl-L-glutamate <=> ADP + N-Acetyl-L-glutamate 5-phosphate (R02649, EC 2.7.2.8). Catalysed by acetylglutamate kinase: argB (KFK14_19835).
  L-Glutamate + L-Aspartate 4-semialdehyde <=> 2-Oxoglutarate + L-2,4-Diaminobutanoate (R06977, EC 2.6.1.76). Catalysed by diaminobutyrate-2-oxoglutarate transaminase: ectB (KFK14_00890).
  Uroporphyrinogen I <=> Coproporphyrinogen I. Uroporphyrinogen I <=> Coproporphyrinogen I + 4 CO2 (R04972, EC 4.1.1.37). Catalysed by uroporphyrinogen decarboxylase: KFK14_01045.
  Heme <=> Heme O. Heme + H2O + trans,trans-Farnesyl diphosphate <=> Heme O + Diphosphate (R07411, EC 2.5.1.141). Catalysed by heme o synthase: KFK14_16735.
  Heme O <=> Heme A. Heme O + H2O + 2 Acceptor <=> Heme A + 2 Reduced acceptor (R07412, EC 1.17.99.9). Catalysed by heme a synthase: KFK14_03530.
  3-Phospho-D-glycerate <=> 3-Phospho-D-glyceroyl phosphate. ATP + 3-Phospho-D-glycerate <=> ADP + 3-Phospho-D-glyceroyl phosphate (R01512, EC 2.7.2.3). Catalysed by phosphoglycerate kinase: KFK14_12570.
  3-Phospho-D-glycerate <=> 3-Phosphonooxypyruvate. 3-Phospho-D-glycerate + NAD+ <=> 3-Phosphonooxypyruvate + NADH + H+ (R01513, EC 1.1.1.95). Catalysed by D-3-phosphoglycerate dehydrogenase / 2-oxoglutarate reductase: serA (KFK14_17265).
  L-Serine <=> Pyruvate. L-Serine <=> Pyruvate + Ammonia (R00220, EC 4.3.1.17, 4.3.1.19). Catalysed by L-serine dehydratase: KFK14_18175; threonine dehydratase: KFK14_11895, KFK14_14470, KFK14_14725.
  L-Serine <=> O-Phospho-L-serine. O-Phospho-L-serine + H2O <=> L-Serine + Orthophosphate (R00582, EC 3.1.3.3). Catalysed by phosphoserine phosphatase: serB (KFK14_08540).
  O-Phospho-L-serine <=> 3-Phosphonooxypyruvate. O-Phospho-L-serine + 2-Oxoglutarate <=> 3-Phosphonooxypyruvate + L-Glutamate (R04173, EC 2.6.1.52). Catalysed by phosphoserine aminotransferase: KFK14_17270.
  L-Cystathionine <=> L-Homocysteine. L-Cystathionine + H2O <=> L-Homocysteine + Ammonia + Pyruvate (R01286, EC 4.4.1.13). Catalysed by cysteine-S-conjugate beta-lyase: metC (KFK14_03435).
  L-Homocysteine <=> L-Methionine. 5-Methyltetrahydrofolate + L-Homocysteine <=> Tetrahydrofolate + L-Methionine (R00946, EC 2.1.1.13). Catalysed by 5-methyltetrahydrofolate--homocysteine methyltransferase: KFK14_03625, metH (KFK14_03630).
  2-(2'-Methylthio)ethylmalic acid <=> 3-(2'-Methylthio)ethylmalic acid (R08620, EC 4.2.1.170). Catalysed by 3-isopropylmalate/(R)-2-methylmalate dehydratase large subunit: KFK14_04610, KFK14_05010, leuC.
  2-Oxo-5-methylthiopentanoic acid <=> Homomethionine. 2-Oxo-5-methylthiopentanoic acid + L-Amino acid <=> Homomethionine + 2-Oxo acid (R08622, EC 2.6.1.-). Catalysed by branched-chain amino acid aminotransferase: KFK14_04325.
  L-Homocysteine <=> L-Methionine. 5-Methyltetrahydropteroyltri-L-glutamate + L-Homocysteine <=> Tetrahydropteroyltri-L-glutamate + L-Methionine (R04405, EC 2.1.1.14). Catalysed by 5-methyltetrahydropteroyltriglutamate--homocysteine methyltransferase: KFK14_00485.
  2-Phospho-D-glycerate <=> Phosphoenolpyruvate. 2-Phospho-D-glycerate <=> Phosphoenolpyruvate + H2O (R00658, EC 4.2.1.11). Catalysed by enolase 1/2/3: eno (KFK14_10595).
  2-Phospho-D-glycerate <=> 3-Phospho-D-glycerate (R01518, EC 5.4.2.11). Catalysed by 2,3-bisphosphoglycerate-dependent phosphoglycerate mutase: gpmA (KFK14_06605).
  Ammonia <=> L-Glutamine. L-Glutamine + H2O <=> L-Glutamate + Ammonia (R00256, EC 3.5.1.2, 6.3.5.5). Catalysed by glutaminase: KFK14_06060; carbamoyl-phosphate synthase large subunit: carB; carbamoyl-phosphate synthase small subunit: carA; phosphoribosylformylglycinamidine synthase subunit PurQ / glutaminase: purQ (KFK14_18400).
  L-Proline <=> (S)-1-Pyrroline-5-carboxylate. L-Proline + NAD+ <=> (S)-1-Pyrroline-5-carboxylate + NADH + H+ (R01248, EC 1.5.1.2). Catalysed by pyrroline-5-carboxylate reductase: proC (KFK14_16635).
  L-Proline <=> (S)-1-Pyrroline-5-carboxylate. L-Proline + NADP+ <=> (S)-1-Pyrroline-5-carboxylate + NADPH + H+ (R01251, EC 1.5.1.2). Catalysed by pyrroline-5-carboxylate reductase: proC.
  L-Proline <=> (S)-1-Pyrroline-5-carboxylate. L-Proline + Quinone <=> (S)-1-Pyrroline-5-carboxylate + Hydroquinone (R01253, EC 1.5.5.2). Catalysed by RHH-type transcriptional regulator, proline utilization regulon repressor / proline dehydrogenase / delta 1-pyrroline-5-carboxylate dehydrogenase: putA (KFK14_15280).
  ATP + Glycerol <=> ADP + sn-Glycerol 3-phosphate (R00847, EC 2.7.1.30). Catalysed by glycerol kinase: KFK14_12630.
  Links D-Glyceraldehyde and D-Glycerate. D-Glyceraldehyde + NAD+ + H2O <=> D-Glycerate + NADH + H+ (R01752, EC 1.2.1.3). Catalysed by aldehyde dehydrogenase (NAD+): KFK14_04675, KFK14_18895.
  CDP-diacylglycerol <=> Phosphatidylserine. CDP-diacylglycerol + L-Serine <=> CMP + Phosphatidylserine (R01800, EC 2.7.8.8). Catalysed by CDP-diacylglycerol---serine O-phosphatidyltransferase: KFK14_13585.
  Phosphatidylserine <=> Phosphatidylethanolamine. Phosphatidylserine <=> Phosphatidylethanolamine + CO2 (R02055, EC 4.1.1.65). Catalysed by phosphatidylserine decarboxylase: KFK14_13590.
  Phosphatidate <=> CDP-diacylglycerol. CTP + Phosphatidate <=> Diphosphate + CDP-diacylglycerol (R01799, EC 2.7.7.41). Catalysed by phosphatidate cytidylyltransferase: KFK14_13545.
  Phosphatidate <=> 1-Acyl-sn-glycerol 3-phosphate. Phosphatidate + CoA <=> 1-Acyl-sn-glycerol 3-phosphate + Acyl-CoA (R02241, EC 2.3.1.51). Catalysed by 1-acyl-sn-glycerol-3-phosphate acyltransferase: KFK14_01135, KFK14_11095.
  Phosphatidylcholine <=> (9Z,12Z,15Z)-Octadecatrienoic acid. Phosphatidylcholine + H2O <=> 1-Acyl-sn-glycero-3-phosphocholine + (9Z,12Z,15Z)-Octadecatrienoic acid (R07859, EC 3.1.1.4). Catalysed by phospholipase A1/A2: KFK14_20420, KFK14_20620.
  Phosphatidylcholine <=> (9Z,12Z,15Z)-Octadecatrienoic acid. Phosphatidylcholine + H2O <=> 2-Acyl-sn-glycero-3-phosphocholine + (9Z,12Z,15Z)-Octadecatrienoic acid (R07860, EC 3.1.1.32). Catalysed by phospholipase A1/A2: KFK14_20420, KFK14_20620.
  Phosphatidylethanolamine <=> Phosphatidyl-N-methylethanolamine. S-Adenosyl-L-methionine + Phosphatidylethanolamine <=> S-Adenosyl-L-homocysteine + Phosphatidyl-N-methylethanolamine (R02056, EC 2.1.1.17). Catalysed by phosphatidylethanolamine/phosphatidyl-N-methylethanolamine N-methyltransferase: KFK14_23765.
  Phosphatidyl-N-methylethanolamine <=> Phosphatidyl-N-dimethylethanolamine. S-Adenosyl-L-methionine + Phosphatidyl-N-methylethanolamine <=> S-Adenosyl-L-homocysteine + Phosphatidyl-N-dimethylethanolamine (R03424, EC 2.1.1.71). Catalysed by phosphatidylethanolamine/phosphatidyl-N-methylethanolamine N-methyltransferase: KFK14_23765.
  Phosphatidyl-N-dimethylethanolamine <=> Phosphatidylcholine. S-Adenosyl-L-methionine + Phosphatidyl-N-dimethylethanolamine <=> S-Adenosyl-L-homocysteine + Phosphatidylcholine (R01320, EC 2.1.1.71). Catalysed by phosphatidylethanolamine/phosphatidyl-N-methylethanolamine N-methyltransferase: KFK14_23765.
